AGORA2 Collinsella sp 4 8 47FAA: Lysine metabolism
Organism: Collinsella sp 4 8 47FAA
3 reactions and 3 genes.

reaction | equation | compartment | EC | gene rule | PMID
DAPDA: N-acetyl-L,L-diaminopimelate deacetylase | H2O + N6-Acetyl-LL-2,6-diaminoheptanedioate ⇌ LL-2,6-Diaminoheptanedioate + Acetate | cytosol | 3.5.1.47 | HMPREF9463_RS05120 or HMPREF9463_RS06390 | -
DAPDC: diaminopimelate decarboxylase | meso-2,6-Diaminoheptanedioate + H+ → CO2 + L-lysine | cytosol | 4.1.1.20 | HMPREF9463_RS10745 | -
L2A6ODs: L-2-Amino-6-oxopimelate conversion to 2,3,4,5-Tetrahydrodipicolinate (spontaneous) | L-2-Amino-6-oxopimelate → H2O + H+ + 2,3,4,5-Tetrahydrodipicolinate | cytosol | - | - | -